FuL1_transposed_filled_constrained (YahyaFarooqi/AntiGEM): Membrane Lipid Metabolism
Organism: Bacillus subtilis subsp. subtilis str. 168
17 reactions and 10 genes.
The model file names no subsystems; reactions are grouped by the subsystem or pathway that their identifiers have in BiGG, VMH, KEGG or MetaCyc, so a group may be only a fragment of its pathway.

- Acetyl-CoA + Butanoyl-CoA -> 3-Oxohexanoyl-CoA + Coenzyme A in the cytosol. Acetyl-CoA C-acyltransferase (butanoyl-CoA) (r) (EC 2.3.1.9, 2.3.1.16), encoded by fadA.
- 3-Oxohexanoyl-CoA + H+ + Nicotinamide adenine dinucleotide - reduced -> (S)-3-Hydroxyhexanoyl-CoA + Nicotinamide adenine dinucleotide in the cytosol. 3-hydroxyacyl-CoA dehydrogenase (3-oxohexanoyl-CoA) (EC 1.1.1.35, 1.1.1.211), encoded by fadN.
- (S)-3-Hydroxyhexanoyl-CoA -> H2O + Trans-Hex-2-enoyl-CoA in the cytosol. 3-hydroxyacyl-CoA dehydratase (3-hydroxyhexanoyl-CoA) (EC 4.2.1.17, 4.2.1.74), encoded by fadB or ldeF.
- Acetyl-CoA + Hexanoyl-CoA (n-C6:0CoA) -> 3-Oxooctanoyl-CoA + Coenzyme A in the cytosol. Acetyl-CoA C-acyltransferase (hexanoyl-CoA) (r) (EC 2.3.1.9), encoded by fadA.
- 3-Oxooctanoyl-CoA + H+ + Nicotinamide adenine dinucleotide - reduced -> (S)-3-Hydroxyoctanoyl-CoA + Nicotinamide adenine dinucleotide in the cytosol. 3-hydroxyacyl-CoA dehydrogenase (3-oxooctanoyl-CoA) (EC 1.1.1.35, 1.1.1.211), encoded by fadN.
- (S)-3-Hydroxyoctanoyl-CoA -> H2O + Trans-Oct-2-enoyl-CoA in the cytosol. 3-hydroxyacyl-CoA dehydratase (3-hydroxyoctanoyl-CoA) (EC 4.2.1.17, 4.2.1.74), encoded by ldeF or fadB.
- Acetyl-CoA + Octanoyl-CoA (n-C8:0CoA) -> 3-Oxodecanoyl-CoA + Coenzyme A in the cytosol. Acetyl-CoA C-acyltransferase (octanoyl-CoA) (r) (EC 2.3.1.9, 2.3.1.16), encoded by fadA.
- 3-Oxodecanoyl-CoA + H+ + Nicotinamide adenine dinucleotide - reduced -> (S)-3-Hydroxydecanoyl-CoA + Nicotinamide adenine dinucleotide in the cytosol. 3-hydroxyacyl-CoA dehydrogenase (3-oxodecanoyl-CoA) (EC 1.1.1.35, 1.1.1.211), encoded by fadN.
- (S)-3-Hydroxydecanoyl-CoA -> Trans-Dec-2-enoyl-CoA + H2O in the cytosol. 3-hydroxyacyl-CoA dehydratase (3-hydroxydecanoyl-CoA) (EC 4.2.1.17, 4.2.1.74), encoded by ldeF or fadB.
- Acetyl-CoA + Tetradecanoyl-CoA (n-C14:0CoA) -> 3-Oxohexadecanoyl-CoA + Coenzyme A in the cytosol. Acetyl-CoA C-acyltransferase (tetradecanoyl-CoA) (r) (EC 2.3.1.9, 2.3.1.16, 2.3.1.155), encoded by fadA.
- 3-Oxohexadecanoyl-CoA + H+ + Nicotinamide adenine dinucleotide - reduced -> (S)-3-Hydroxyhexadecanoyl-CoA + Nicotinamide adenine dinucleotide in the cytosol. 3-hydroxyacyl-CoA dehydrogenase (3-oxohexadecanoyl-CoA) (EC 1.1.1.35, 1.1.1.211), encoded by fadN.
- (S)-3-Hydroxyhexadecanoyl-CoA -> H2O + Trans-Hexadec-2-enoyl-CoA in the cytosol. 3-hydroxyacyl-CoA dehydratase (3-hydroxyhexadecanoyl-CoA) (EC 4.2.1.17, 4.2.1.74), encoded by ldeF or fadB.
- 2 Acetyl-CoA -> Acetoacetyl-CoA + Coenzyme A in the cytosol. Acetyl-CoA C-acetyltransferase (EC 2.3.1.9), encoded by mmgA.
- Acetyl-CoA + ATP + Bicarbonate -> ADP + H+ + Malonyl CoA + Phosphate in the cytosol. Acetyl-CoA carboxylase (EC 6.4.1.2), encoded by accA and accD and accB and accC and birA.
- 3-Oxododecanoyl-CoA + H+ + Nicotinamide adenine dinucleotide - reduced -> (S)-3-Hydroxydodecanoyl-CoA + Nicotinamide adenine dinucleotide in the cytosol. 3-hydroxyacyl-CoA dehydrogenase (3-oxododecanoyl-CoA) (EC 1.1.1.35, 1.1.1.211), encoded by fadN.
- 3-Oxotetradecanoyl-CoA + H+ + Nicotinamide adenine dinucleotide - reduced -> (S)-3-Hydroxytetradecanoyl-CoA + Nicotinamide adenine dinucleotide in the cytosol. 3-hydroxyacyl-CoA dehydrogenase (3-oxotetradecanoyl-CoA) (EC 1.1.1.35, 1.1.1.211), encoded by fadN.
- (S)-3-Hydroxytetradecanoyl-CoA -> H2O + Trans-Tetradec-2-enoyl-CoA in the cytosol. 3-hydroxyacyl-CoA dehydratase (3-hydroxytetradecanoyl-CoA) (EC 4.2.1.17, 4.2.1.74), encoded by ldeF or fadB.